One subsystem of Achromobacter xylosoxidans GCA_027922385.1 (cristalzucsd/Achromobacter_xylosoxidans), a genome-scale metabolic model of Achromobacter xylosoxidans: 40 reactions and 3 genes.
The model file names no subsystems; reactions are grouped by the subsystem or pathway that their identifiers have in BiGG, VMH, KEGG or MetaCyc, so a group may be only a fragment of its pathway.

reaction | equation | compartment | EC | gene rule | PMID
DsbA protein reoxidation reaction (aerobic) | Periplasmic protein disulfide isomerase I (reduced) [periplasm] + Ubiquinone-8 [cytoplasm] → Ubiquinol-8 [cytoplasm] + Periplasmic protein disulfide isomerase I (oxidized) [periplasm] | several | - | G_GLK93947__46__1 [GLK93947.1] and G_GLK95273__46__1 [GLK95273.1] | -
gg4abut transport via diffusion | Gamma-glutamyl-gamma aminobutyric acid [extracellular] ⇌ Gamma-glutamyl-gamma aminobutyric acid [periplasm] | several | - | - | -
gg4abut transport via diffusion | Gamma-glutamyl-gamma aminobutyric acid [periplasm] ⇌ Gamma-glutamyl-gamma aminobutyric acid [cytoplasm] | several | - | - | -
acglu transport via diffusion | N-Acetyl-L-glutamate [extracellular] ⇌ N-Acetyl-L-glutamate [periplasm] | several | - | - | -
acglu transport via diffusion | N-Acetyl-L-glutamate [periplasm] ⇌ N-Acetyl-L-glutamate [cytoplasm] | several | - | - | -
glu__D transport via diffusion | D-Glutamate [extracellular] ⇌ D-Glutamate [periplasm] | several | - | - | -
glu__D transport via diffusion | D-Glutamate [periplasm] ⇌ D-Glutamate [cytoplasm] | several | - | - | -
Hydroxylamine transport via diffusion | Hydroxylamine [extracellular] → Hydroxylamine [periplasm] | several | - | - | -
Hydroxylamine transport via diffusion | Hydroxylamine [periplasm] → Hydroxylamine [cytoplasm] | several | - | - | -
Dipeptide transport via ABC system gly asp | ATP [cytoplasm] + H2O [cytoplasm] + Gly asp L [extracellular] → H+ [cytoplasm] + ADP [cytoplasm] + Phosphate [cytoplasm] + Gly asp L [periplasm] | several | - | - | -
Dipeptide transport via diffusion | Gly asp L [periplasm] → Gly asp L [cytoplasm] | several | - | - | -
Dipeptide transport via ABC system gly glu | ATP [cytoplasm] + H2O [cytoplasm] + Gly glu L [extracellular] → H+ [cytoplasm] + ADP [cytoplasm] + Phosphate [cytoplasm] + Gly glu L [periplasm] | several | - | - | -
Dipeptide transport via diffusion | Gly glu L [periplasm] → Gly glu L [cytoplasm] | several | - | - | -
Dipeptide transport via ABC system ala gly | ATP [cytoplasm] + H2O [cytoplasm] + L alanylglycine [extracellular] → H+ [cytoplasm] + ADP [cytoplasm] + Phosphate [cytoplasm] + L alanylglycine [periplasm] | several | - | - | -
L_alagly transport via diffusion | L alanylglycine [periplasm] → L alanylglycine [cytoplasm] | several | - | - | -
Dipeptide transport via ABC system gly pro L | ATP [cytoplasm] + H2O [cytoplasm] + Gly pro L [extracellular] → H+ [cytoplasm] + ADP [cytoplasm] + Phosphate [cytoplasm] + Gly pro L [periplasm] | several | - | - | -
gly_pro__L transport via diffusion | Gly pro L [periplasm] → Gly pro L [cytoplasm] | several | - | - | -
Dipeptide transport via ABC system ala asp | ATP [cytoplasm] + H2O [cytoplasm] + Ala L asp L [extracellular] → H+ [cytoplasm] + ADP [cytoplasm] + Phosphate [cytoplasm] + Ala L asp L [periplasm] | several | - | - | -
ala_L_asp__L transport via diffusion | Ala L asp L [periplasm] → Ala L asp L [cytoplasm] | several | - | - | -
Dipeptide transport via ABC system ala gln | ATP [cytoplasm] + H2O [cytoplasm] + Ala Gln [extracellular] → H+ [cytoplasm] + ADP [cytoplasm] + Phosphate [cytoplasm] + Ala Gln [periplasm] | several | - | - | -
ala_L_gln__L transport via diffusion | Ala Gln [periplasm] → Ala Gln [cytoplasm] | several | - | - | -
Dipeptide transport via ABC system ala glu | ATP [cytoplasm] + H2O [cytoplasm] + Ala L glu L [extracellular] → H+ [cytoplasm] + ADP [cytoplasm] + Phosphate [cytoplasm] + Ala L glu L [periplasm] | several | - | - | -
ala_L_glu__L transport via diffusion | Ala L glu L [periplasm] → Ala L glu L [cytoplasm] | several | - | - | -
Dipeptide transport via ABC system ala his | ATP [cytoplasm] + H2O [cytoplasm] + Ala His [extracellular] → H+ [cytoplasm] + ADP [cytoplasm] + Phosphate [cytoplasm] + Ala His [periplasm] | several | - | - | -
ala_L_his__L transport via diffusion | Ala His [periplasm] → Ala His [cytoplasm] | several | - | - | -
Dipeptide transport via ABC system ala leu | ATP [cytoplasm] + H2O [cytoplasm] + Ala Leu [extracellular] → H+ [cytoplasm] + ADP [cytoplasm] + Phosphate [cytoplasm] + Ala Leu [periplasm] | several | - | - | -
ala_L_leu__L transport via diffusion | Ala Leu [periplasm] → Ala Leu [cytoplasm] | several | - | - | -
Dipeptide transport via ABC system ala thr | ATP [cytoplasm] + H2O [cytoplasm] + Ala L Thr L [extracellular] → H+ [cytoplasm] + ADP [cytoplasm] + Phosphate [cytoplasm] + Ala L Thr L [periplasm] | several | - | - | -
ala_L_Thr__L transport via diffusion | Ala L Thr L [periplasm] → Ala L Thr L [cytoplasm] | several | - | - | -
Dipeptide transport via ABC system gly asn | ATP [cytoplasm] + H2O [cytoplasm] + Gly asn L [extracellular] → H+ [cytoplasm] + ADP [cytoplasm] + Phosphate [cytoplasm] + Gly asn L [periplasm] | several | - | - | -
gly_asn__L transport via diffusion | Gly asn L [periplasm] → Gly asn L [cytoplasm] | several | - | - | -
Dipeptide transport via ABC system gly gln | ATP [cytoplasm] + H2O [cytoplasm] + Gly Gln [extracellular] → H+ [cytoplasm] + ADP [cytoplasm] + Phosphate [cytoplasm] + Gly Gln [periplasm] | several | - | - | -
gly_gln__L transport via diffusion | Gly Gln [periplasm] → Gly Gln [cytoplasm] | several | - | - | -
Dipeptide transport via ABC system gly met | ATP [cytoplasm] + H2O [cytoplasm] + Gly Met [extracellular] → H+ [cytoplasm] + ADP [cytoplasm] + Phosphate [cytoplasm] + Gly Met [periplasm] | several | - | - | -
gly_met__L transport via diffusion | Gly Met [periplasm] → Gly Met [cytoplasm] | several | - | - | -
Dipeptide transport via ABC system met ala | ATP [cytoplasm] + H2O [cytoplasm] + Met L ala L [extracellular] → H+ [cytoplasm] + ADP [cytoplasm] + Phosphate [cytoplasm] + Met L ala L [periplasm] | several | - | - | -
met_L_ala__L transport via diffusion | Met L ala L [periplasm] → Met L ala L [cytoplasm] | several | - | - | -
Ammonia monooxygenase | 2 H+ [cytoplasm] + Ammonium [periplasm] + Ubiquinol-8 [cytoplasm] + O2 [periplasm] → H2O [periplasm] + 3 H+ [periplasm] + Ubiquinone-8 [cytoplasm] + Hydroxylamine [periplasm] | several | - | G_GLK95126__46__1 [GLK95126.1] | -
Cytochrome bc1 complex III | 2 H+ [cytoplasm] + Ubiquinol-8 [cytoplasm] + 2 oxidized cytochrome c [periplasm] → 4 H+ [periplasm] + Ubiquinone-8 [cytoplasm] + 2 reduced cytochrome c [periplasm] | several | - | - | -
Cytochrome c oxidase terminal oxidase | 4 H+ [cytoplasm] + 0.5 O2 [cytoplasm] + 2 reduced cytochrome c [periplasm] → 2 H+ [periplasm] + H2O [cytoplasm] + 2 oxidized cytochrome c [periplasm] | several | - | - | -

Genes: G_GLK93947__46__1, G_GLK95273__46__1, G_GLK95126__46__1

Subsystem: Transport